# Arginine and proline metabolism - Enterococcus faecalis DENG1
KEGG pathway efn00330
Organism: Enterococcus faecalis DENG1 (Prokaryotes > Bacteria > Bacilli > Enterococcus)
Derived from the reference map by orthology, which does not show that the pathway is active here.
Class: Metabolism > Amino acid metabolism

Proline biosynthesis, glutamate => proline (module M00015, complete in this genome):
Step 1: L-Glutamate => L-Glutamyl 5-phosphate. ATP + L-Glutamate <=> ADP + L-Glutamyl 5-phosphate (R00239, EC 2.7.2.11). Catalysed by glutamate 5-kinase: proB (DENG_00039).
Step 2: L-Glutamyl 5-phosphate => L-Glutamate 5-semialdehyde. L-Glutamate 5-semialdehyde + Orthophosphate + NADP+ <=> L-Glutamyl 5-phosphate + NADPH + H+ (R03313, EC 1.2.1.41). Catalysed by glutamate-5-semialdehyde dehydrogenase: proA (DENG_00038).
Step 3: L-Glutamate 5-semialdehyde <=> (S)-1-Pyrroline-5-carboxylate. L-Glutamate 5-semialdehyde <=> (S)-1-Pyrroline-5-carboxylate + H2O (R03314). Non-enzymatic.
Step 4: (S)-1-Pyrroline-5-carboxylate <=> L-Proline. L-Proline + NADP+ <=> (S)-1-Pyrroline-5-carboxylate + NADPH + H+ (R01251, EC 1.5.1.2). Catalysed by pyrroline-5-carboxylate reductase: proC (DENG_01018), proC (DENG_02378).

Further reactions:
* N4-Acetylaminobutanal => 4-Acetamidobutanoate. N4-Acetylaminobutanal + NAD+ + H2O <=> 4-Acetamidobutanoate + NADH + H+ (R05050, EC 1.2.1.3). Catalysed by aldehyde dehydrogenase (NAD+): DENG_00232.
* (S)-1-Pyrroline-5-carboxylate <=> L-Proline. L-Proline + NAD+ <=> (S)-1-Pyrroline-5-carboxylate + NADH + H+ (R01248, EC 1.5.1.2). Catalysed by pyrroline-5-carboxylate reductase: proC.
* 4-Guanidinobutanamide => 4-Guanidinobutanoate. 4-Guanidinobutanamide + H2O <=> 4-Guanidinobutanoate + Ammonia (R03180, EC 3.5.1.4). Catalysed by amidase: amiE (DENG_00786), DENG_02869.
* Agmatine => N-Carbamoylputrescine. Agmatine + H2O <=> N-Carbamoylputrescine + Ammonia (R01416, EC 3.5.3.12). Catalysed by agmatine deiminase: DENG_00784.
* 4-Aminobutyraldehyde => 4-Aminobutanoate. 4-Aminobutyraldehyde + NADP+ + H2O <=> 4-Aminobutanoate + NADPH + H+ (R01986, EC 1.2.1.3). Catalysed by aldehyde dehydrogenase (NAD+): DENG_00232.
* 4-Aminobutyraldehyde => 4-Aminobutanoate. 4-Aminobutyraldehyde + NAD+ + H2O <=> 4-Aminobutanoate + NADH + H+ (R02549, EC 1.2.1.3). Catalysed by aldehyde dehydrogenase (NAD+): DENG_00232.
* Putrescine => N-Acetylputrescine. Acetyl-CoA + Putrescine <=> CoA + N-Acetylputrescine (R01154, EC 2.3.1.57). Catalysed by diamine N-acetyltransferase: speG (DENG_01221).
* Creatinine => N-Methylhydantoin. Creatinine + H2O <=> N-Methylhydantoin + Ammonia (R02922, EC 3.5.4.21). Catalysed by cytosine/creatinine deaminase: codA (DENG_00378).
* L-1-Pyrroline-3-hydroxy-5-carboxylate => Hydroxyproline. Hydroxyproline + NAD+ <=> L-1-Pyrroline-3-hydroxy-5-carboxylate + NADH + H+ (R03291, EC 1.5.1.2). Catalysed by pyrroline-5-carboxylate reductase: proC.
* L-1-Pyrroline-3-hydroxy-5-carboxylate => Hydroxyproline. Hydroxyproline + NADP+ <=> L-1-Pyrroline-3-hydroxy-5-carboxylate + NADPH + H+ (R03293, EC 1.5.1.2). Catalysed by pyrroline-5-carboxylate reductase: proC.

Modules complete in this genome:
* Proline biosynthesis, glutamate => proline (M00015)
